Citrate cycle (TCA cycle) - Pseudomonas putida F1
KEGG pathway ppf00020
Organism: Pseudomonas putida F1 (Prokaryotes > Bacteria > other Gammaproteobacteria > Pseudomonas)
Projected from a reference pathway through KEGG orthologs, so not all of it need apply to this organism.
Class: Metabolism > Carbohydrate metabolism

The citrate cycle (TCA cycle, Krebs cycle) is an important aerobic pathway for the final steps of the oxidation of carbohydrates and fatty acids. The cycle starts with acetyl-CoA, the activated form of acetate, derived from glycolysis and pyruvate oxidation for carbohydrates and from beta oxidation of fatty acids. The two-carbon acetyl group in acetyl-CoA is transferred to the four-carbon compound of oxaloacetate to form the six-carbon compound of citrate. In a series of reactions two carbons in citrate are oxidized to CO2 and the reaction pathway supplies NADH for use in the oxidative phosphorylation and other metabolic processes. The pathway also supplies important precursor metabolites including 2-oxoglutarate. At the end of the cycle the remaining four-carbon part is transformed back to oxaloacetate. According to the genome sequence data, many organisms seem to lack genes for the full cycle, but contain genes for specific segments.

Citrate cycle (TCA cycle, Krebs cycle) (module M00009, complete in this genome):
1. Acetyl-CoA + Oxaloacetate <=> Citrate. Citrate + CoA <=> Acetyl-CoA + H2O + Oxaloacetate (R00351, EC 2.3.3.1). Catalysed by citrate synthase: Pput_1660.
2. Citrate <=> Isocitrate. Citrate <=> cis-Aconitate + H2O (R01325, EC 4.2.1.3). Catalysed by aconitate hydratase: Pput_3627; aconitate hydratase 2 / 2-methylisocitrate dehydratase: Pput_3431. Then: Isocitrate <=> cis-Aconitate + H2O (R01900, EC 4.2.1.3). Catalysed by aconitate hydratase: Pput_3627; aconitate hydratase 2 / 2-methylisocitrate dehydratase: Pput_3431. Alternatively: Citrate <=> Isocitrate (R01324, EC 4.2.1.3). Catalysed by aconitate hydratase: Pput_3627; aconitate hydratase 2 / 2-methylisocitrate dehydratase: Pput_3431.
3. Isocitrate => 2-Oxoglutarate. Isocitrate + NADP+ <=> Oxalosuccinate + NADPH + H+ (R01899, EC 1.1.1.42). Catalysed by isocitrate dehydrogenase: Pput_1822, Pput_1821. Then: Oxalosuccinate <=> 2-Oxoglutarate + CO2 (R00268, EC 1.1.1.42). Catalysed by isocitrate dehydrogenase: Pput_1822, Pput_1821. Alternatively: Isocitrate + NADP+ <=> 2-Oxoglutarate + CO2 + NADPH + H+ (R00267, EC 1.1.1.42). Catalysed by isocitrate dehydrogenase: Pput_1822, Pput_1821.
4. 2-Oxoglutarate + Enzyme N6-(lipoyl)lysine => [Dihydrolipoyllysine-residue succinyltransferase] S-succinyldihydrolipoyllysine. 2-Oxoglutarate + Thiamin diphosphate <=> 3-Carboxy-1-hydroxypropyl-ThPP + CO2 (R00621, EC 1.2.4.2). Catalysed by 2-oxoglutarate dehydrogenase E1 component: Pput_1665. Then: 3-Carboxy-1-hydroxypropyl-ThPP + Enzyme N6-(lipoyl)lysine <=> [Dihydrolipoyllysine-residue succinyltransferase] S-succinyldihydrolipoyllysine + Thiamin diphosphate (R03316, EC 1.2.4.2). Catalysed by 2-oxoglutarate dehydrogenase E1 component: Pput_1665. Alternatively: 2-Oxoglutarate + Enzyme N6-(lipoyl)lysine <=> [Dihydrolipoyllysine-residue succinyltransferase] S-succinyldihydrolipoyllysine + CO2 (R01700, EC 1.2.4.2). Catalysed by 2-oxoglutarate dehydrogenase E1 component: Pput_1665.
5. [Dihydrolipoyllysine-residue succinyltransferase] S-succinyldihydrolipoyllysine <=> Succinyl-CoA + Enzyme N6-(dihydrolipoyl)lysine. Succinyl-CoA + Enzyme N6-(dihydrolipoyl)lysine <=> CoA + [Dihydrolipoyllysine-residue succinyltransferase] S-succinyldihydrolipoyllysine (R02570, EC 2.3.1.61). Catalysed by 2-oxoglutarate dehydrogenase E2 component (dihydrolipoamide succinyltransferase): Pput_1666.
6. Enzyme N6-(dihydrolipoyl)lysine <=> Enzyme N6-(lipoyl)lysine. Enzyme N6-(dihydrolipoyl)lysine + NAD+ <=> Enzyme N6-(lipoyl)lysine + NADH + H+ (R07618, EC 1.8.1.4). Catalysed by dihydrolipoyl dehydrogenase: Pput_1450, Pput_1667, Pput_5274.
7. Succinyl-CoA <=> Succinate. ATP + Succinate + CoA <=> ADP + Orthophosphate + Succinyl-CoA (R00405, EC 6.2.1.5). Catalysed by succinyl-CoA synthetase alpha subunit: Pput_1669; succinyl-CoA synthetase beta subunit: Pput_1668. Alternatively: Succinyl-CoA + Acetate <=> Acetyl-CoA + Succinate (R10343, EC 2.8.3.18). Catalysed by succinyl-CoA:acetate CoA-transferase: Pput_0172.
8. Succinate <=> Fumarate. Quinone + Succinate <=> Hydroquinone + Fumarate (R02164, EC 1.3.5.1). Catalysed by succinate dehydrogenase flavoprotein subunit: Pput_1663; succinate dehydrogenase iron-sulfur subunit: Pput_1664; succinate dehydrogenase cytochrome b subunit: Pput_1661; succinate dehydrogenase membrane anchor subunit: Pput_1662.
9. Fumarate <=> (S)-Malate. (S)-Malate <=> Fumarate + H2O (R01082, EC 4.2.1.2). Catalysed by fumarate hydratase, class I: Pput_0936; fumarate hydratase, class II: Pput_0984, Pput_3959.
10. (S)-Malate => Oxaloacetate. (S)-Malate + NAD+ <=> Oxaloacetate + NADH + H+ (R00342, EC 1.1.1.37). Catalysed by malate dehydrogenase: Pput_0687. Alternatively: (S)-Malate + Quinone <=> Oxaloacetate + Hydroquinone (R00361, EC 1.1.5.4). Catalysed by malate dehydrogenase (quinone): Pput_0779, Pput_1279, Pput_2767.

Pyruvate oxidation, pyruvate => acetyl-CoA (module M00307, complete in this genome):
1. Pyruvate + Thiamin diphosphate => 2-(alpha-Hydroxyethyl)thiamine diphosphate. Pyruvate + Thiamin diphosphate <=> 2-(alpha-Hydroxyethyl)thiamine diphosphate + CO2 (R00014, EC 1.2.4.1). Catalysed by pyruvate dehydrogenase E1 component: Pput_0364.
2. 2-(alpha-Hydroxyethyl)thiamine diphosphate + Enzyme N6-(lipoyl)lysine <=> [Dihydrolipoyllysine-residue acetyltransferase] S-acetyldihydrolipoyllysine + Thiamin diphosphate (R03270, EC 1.2.4.1). Catalysed by pyruvate dehydrogenase E1 component: Pput_0364.
3. [Dihydrolipoyllysine-residue acetyltransferase] S-acetyldihydrolipoyllysine <=> Acetyl-CoA + Enzyme N6-(dihydrolipoyl)lysine. Acetyl-CoA + Enzyme N6-(dihydrolipoyl)lysine <=> CoA + [Dihydrolipoyllysine-residue acetyltransferase] S-acetyldihydrolipoyllysine (R02569, EC 2.3.1.12). Catalysed by pyruvate dehydrogenase E2 component (dihydrolipoyllysine-residue acetyltransferase): Pput_0363, Pput_0592.
Alternative to steps 1-3: Pyruvate => Acetyl-CoA. Pyruvate + CoA + NAD+ <=> Acetyl-CoA + CO2 + NADH + H+ (R00209, EC 1.2.1.104). Catalysed by pyruvate dehydrogenase E1 component: Pput_0364; dihydrolipoyl dehydrogenase: Pput_1450, Pput_1667, Pput_5274; pyruvate dehydrogenase E2 component (dihydrolipoyllysine-residue acetyltransferase): Pput_0363, Pput_0592.
4. Enzyme N6-(dihydrolipoyl)lysine <=> Enzyme N6-(lipoyl)lysine. Reaction R07618 (Pput_1450, Pput_1667, Pput_5274), as in step 6 of module M00009.

Further reactions:
Oxaloacetate => Phosphoenolpyruvate. ATP + Oxaloacetate <=> ADP + Phosphoenolpyruvate + CO2 (R00341, EC 4.1.1.49). Catalysed by phosphoenolpyruvate carboxykinase (ATP): Pput_0268.
Pyruvate => Oxaloacetate. ATP + Pyruvate + HCO3- <=> ADP + Orthophosphate + Oxaloacetate (R00344, EC 6.4.1.1). Catalysed by pyruvate carboxylase subunit A: Pput_5256; pyruvate carboxylase subunit B: Pput_5255.

Compounds on the reference map, across all species:
Pyruvate; Acetyl-CoA; 2-Oxoglutarate; Oxaloacetate; Succinate; Thiamin diphosphate; Phosphoenolpyruvate; Succinyl-CoA; Fumarate; (S)-Malate; Citrate; Isocitrate; cis-Aconitate; 2-(alpha-Hydroxyethyl)thiamine diphosphate; Oxalosuccinate; 3-Carboxy-1-hydroxypropyl-ThPP; Enzyme N6-(lipoyl)lysine; Enzyme N6-(dihydrolipoyl)lysine; [Dihydrolipoyllysine-residue succinyltransferase] S-succinyldihydrolipoyllysine; [Dihydrolipoyllysine-residue acetyltransferase] S-acetyldihydrolipoyllysine

Modules complete in this genome:
Citrate cycle, first carbon oxidation, oxaloacetate => 2-oxoglutarate (M00010)
Citrate cycle, second carbon oxidation, 2-oxoglutarate => oxaloacetate (M00011)
Gluconeogenesis, oxaloacetate => fructose-6P (M00003)
Citrate cycle (TCA cycle, Krebs cycle) (M00009)
Pyruvate oxidation, pyruvate => acetyl-CoA (M00307)
Methylcitrate cycle (M00982)

Related pathways:
Glycolysis / Gluconeogenesis; Ascorbate and aldarate metabolism; Fatty acid biosynthesis; Fatty acid degradation; Oxidative phosphorylation; Arginine biosynthesis; Alanine, aspartate and glutamate metabolism; Valine, leucine and isoleucine degradation; Tyrosine metabolism; D-Amino acid metabolism; Glyoxylate and dicarboxylate metabolism
